Model Exported from COBRA Toolbox (hongzhonglu/yeast_GEM_multi_omics_analysis): Glycerophospholipid metabolism (part 3 of 3)
Organism: Saccharomyces cerevisiae S288C
359 reactions and 27 genes.

- monolysocardiolipin (1-18:0, 2-16:1, 4-18:1) + phosphatidylcholine (1-18:0, 2-16:1) ⇌ cardiolipin (1-18:0, 2-16:1, 3-16:1, 4-18:1) + 1-acylglycerophosphocholine (18:0) in the cytoplasm. MLCL (1-18:0, 2-16:1, 4-18:1):PC (1-18:0, 2-16:1) acyltransferase, mitochondrial membrane, encoded by TAZ1 [YPR140W].
- monolysocardiolipin (1-18:0, 2-16:1, 4-18:1) + phosphatidylcholine (1-18:0, 2-18:1) ⇌ 1-acylglycerophosphocholine (18:0) + cardiolipin (1-18:0, 2-16:1, 3-18:1, 4-18:1) in the cytoplasm. MLCL (1-18:0, 2-16:1, 4-18:1):PC (1-18:0, 2-18:1) acyltransferase, mitochondrial membrane, encoded by TAZ1 [YPR140W].
- monolysocardiolipin (1-18:1, 2-16:1, 4-18:1) + phosphatidylcholine (1-18:0, 2-18:1) ⇌ 1-acylglycerophosphocholine (18:0) + cardiolipin (1-18:1, 2-16:1, 3-18:1, 4-18:1) in the cytoplasm. MLCL (1-18:1, 2-16:1, 4-18:1):PC (1-18:0, 2-18:1) acyltransferase, mitochondrial membrane, encoded by TAZ1 [YPR140W].
- monolysocardiolipin (1-16:0, 2-18:1, 4-16:1) + phosphatidylcholine (1-18:0, 2-16:1) ⇌ cardiolipin (1-16:0, 2-18:1, 3-16:1, 4-16:1) + 1-acylglycerophosphocholine (18:0) in the cytoplasm. MLCL (1-16:0, 2-18:1, 4-16:1):PC (1-18:0, 2-16:1) acyltransferase, mitochondrial membrane, encoded by TAZ1 [YPR140W].
- monolysocardiolipin (1-16:0, 2-18:1, 4-16:1) + phosphatidylcholine (1-16:0, 2-16:1) ⇌ cardiolipin (1-16:0, 2-18:1, 3-16:1, 4-16:1) + 1-acylglycerophosphocholine (16:0) in the cytoplasm. MLCL (1-16:0, 2-18:1, 4-16:1):PC (1-16:0, 2-16:1) acyltransferase, mitochondrial membrane, encoded by TAZ1 [YPR140W].
- monolysocardiolipin (1-16:0, 2-18:1, 4-16:1) + phosphatidylcholine (1-16:1, 2-16:1) ⇌ cardiolipin (1-16:0, 2-18:1, 3-16:1, 4-16:1) + 1-acylglycerophosphocholine (16:1) in the cytoplasm. MLCL (1-16:0, 2-18:1, 4-16:1):PC (1-16:1, 2-16:1) acyltransferase, mitochondrial membrane, encoded by TAZ1 [YPR140W].
- monolysocardiolipin (1-16:0, 2-18:1, 4-16:1) + phosphatidylcholine (1-18:1, 2-16:1) ⇌ cardiolipin (1-16:0, 2-18:1, 3-16:1, 4-16:1) + 1-acylglycerophosphocholine (18:1) in the cytoplasm. MLCL (1-16:0, 2-18:1, 4-16:1):PC (1-18:1, 2-16:1) acyltransferase, mitochondrial membrane, encoded by TAZ1 [YPR140W].
- monolysocardiolipin (1-18:0, 2-16:1, 4-18:1) + phosphatidylcholine (1-18:1, 2-18:1) ⇌ 1-acylglycerophosphocholine (18:1) + cardiolipin (1-18:0, 2-16:1, 3-18:1, 4-18:1) in the cytoplasm. MLCL (1-18:0, 2-16:1, 4-18:1):PC (1-18:1, 2-18:1) acyltransferase, mitochondrial membrane, encoded by TAZ1 [YPR140W].
- monolysocardiolipin (1-18:1, 2-16:1, 4-18:1) + phosphatidylcholine (1-18:1, 2-18:1) ⇌ 1-acylglycerophosphocholine (18:1) + cardiolipin (1-18:1, 2-16:1, 3-18:1, 4-18:1) in the cytoplasm. MLCL (1-18:1, 2-16:1, 4-18:1):PC (1-18:1, 2-18:1) acyltransferase, mitochondrial membrane, encoded by TAZ1 [YPR140W].
- monolysocardiolipin (1-16:0, 2-18:1, 4-16:1) + phosphatidylcholine (1-18:1, 2-18:1) ⇌ cardiolipin (1-16:0, 2-18:1, 3-18:1, 4-16:1) + 1-acylglycerophosphocholine (18:1) in the cytoplasm. MLCL (1-16:0, 2-18:1, 4-16:1):PC (1-18:1, 2-18:1) acyltransferase, mitochondrial membrane, encoded by TAZ1 [YPR140W].
- monolysocardiolipin (1-16:0, 2-18:1, 4-16:1) + phosphatidylcholine (1-16:0, 2-18:1) ⇌ cardiolipin (1-16:0, 2-18:1, 3-18:1, 4-16:1) + 1-acylglycerophosphocholine (16:0) in the cytoplasm. MLCL (1-16:0, 2-18:1, 4-16:1):PC (1-16:0, 2-18:1) acyltransferase, mitochondrial membrane, encoded by TAZ1 [YPR140W].
- monolysocardiolipin (1-16:0, 2-18:1, 4-16:1) + phosphatidylcholine (1-16:1, 2-18:1) ⇌ cardiolipin (1-16:0, 2-18:1, 3-18:1, 4-16:1) + 1-acylglycerophosphocholine (16:1) in the cytoplasm. MLCL (1-16:0, 2-18:1, 4-16:1):PC (1-16:1, 2-18:1) acyltransferase, mitochondrial membrane, encoded by TAZ1 [YPR140W].
- monolysocardiolipin (1-16:0, 2-18:1, 4-16:1) + phosphatidylcholine (1-18:0, 2-18:1) ⇌ cardiolipin (1-16:0, 2-18:1, 3-18:1, 4-16:1) + 1-acylglycerophosphocholine (18:0) in the cytoplasm. MLCL (1-16:0, 2-18:1, 4-16:1):PC (1-18:0, 2-18:1) acyltransferase, mitochondrial membrane, encoded by TAZ1 [YPR140W].
- monolysocardiolipin (1-16:0, 2-18:1, 4-18:1) + phosphatidylcholine (1-18:0, 2-16:1) ⇌ cardiolipin (1-16:0, 2-18:1, 3-16:1, 4-18:1) + 1-acylglycerophosphocholine (18:0) in the cytoplasm. MLCL (1-16:0, 2-18:1, 4-18:1):PC (1-18:0, 2-16:1) acyltransferase, mitochondrial membrane, encoded by TAZ1 [YPR140W].
- monolysocardiolipin (1-16:0, 2-18:1, 4-18:1) + phosphatidylcholine (1-16:0, 2-16:1) ⇌ cardiolipin (1-16:0, 2-18:1, 3-16:1, 4-18:1) + 1-acylglycerophosphocholine (16:0) in the cytoplasm. MLCL (1-16:0, 2-18:1, 4-18:1):PC (1-16:0, 2-16:1) acyltransferase, mitochondrial membrane, encoded by TAZ1 [YPR140W].
- monolysocardiolipin (1-16:0, 2-18:1, 4-18:1) + phosphatidylcholine (1-16:1, 2-16:1) ⇌ cardiolipin (1-16:0, 2-18:1, 3-16:1, 4-18:1) + 1-acylglycerophosphocholine (16:1) in the cytoplasm. MLCL (1-16:0, 2-18:1, 4-18:1):PC (1-16:1, 2-16:1) acyltransferase, mitochondrial membrane, encoded by TAZ1 [YPR140W].
- monolysocardiolipin (1-16:0, 2-18:1, 4-18:1) + phosphatidylcholine (1-18:1, 2-16:1) ⇌ cardiolipin (1-16:0, 2-18:1, 3-16:1, 4-18:1) + 1-acylglycerophosphocholine (18:1) in the cytoplasm. MLCL (1-16:0, 2-18:1, 4-18:1):PC (1-18:1, 2-16:1) acyltransferase, mitochondrial membrane, encoded by TAZ1 [YPR140W].
- monolysocardiolipin (1-16:0, 2-18:1, 4-18:1) + phosphatidylcholine (1-18:1, 2-18:1) ⇌ 1-acylglycerophosphocholine (18:1) + cardiolipin (1-16:0, 2-18:1, 3-18:1, 4-18:1) in the cytoplasm. MLCL (1-16:0, 2-18:1, 4-18:1):PC (1-18:1, 2-18:1) acyltransferase, mitochondrial membrane, encoded by TAZ1 [YPR140W].
- monolysocardiolipin (1-16:1, 2-18:1, 4-18:1) + phosphatidylcholine (1-18:1, 2-18:1) ⇌ 1-acylglycerophosphocholine (18:1) + cardiolipin (1-16:1, 2-18:1, 3-18:1, 4-18:1) in the cytoplasm. MLCL (1-16:1, 2-18:1, 4-18:1):PC (1-18:1, 2-18:1) acyltransferase, mitochondrial membrane, encoded by TAZ1 [YPR140W].
- 1-acylglycerophosphocholine (18:1) + palmitoleoyl-CoA(4-) → phosphatidylcholine (1-18:1, 2-16:1) + CoA in the cytoplasm. lysoPC acyltransferase (1-18:1, 2-16:1), mitochondrial membrane, no gene assigned.
- 1-acylglycerophosphocholine (18:1) + oleoyl-CoA → phosphatidylcholine (1-18:1, 2-18:1) + CoA in the cytoplasm. lysoPC acyltransferase (1-18:1, 2-18:1), mitochondrial membrane, no gene assigned.
- monolysocardiolipin (1-16:1, 2-18:1, 4-18:1) + phosphatidylcholine (1-16:0, 2-18:1) ⇌ 1-acylglycerophosphocholine (16:0) + cardiolipin (1-16:1, 2-18:1, 3-18:1, 4-18:1) in the cytoplasm. MLCL (1-16:1, 2-18:1, 4-18:1):PC (1-16:0, 2-18:1) acyltransferase, mitochondrial membrane, encoded by TAZ1 [YPR140W].
- monolysocardiolipin (2-18:1, 3-16:0, 4-16:1) + phosphatidylcholine (1-16:0, 2-18:1) ⇌ 1-acylglycerophosphocholine (16:0) + cardiolipin (1-18:1, 2-18:1, 3-16:0, 4-16:1) in the cytoplasm. MLCL (2-18:1, 3-16:0, 4-16:1):PC (1-16:0, 2-18:1) acyltransferase, mitochondrial membrane, encoded by TAZ1 [YPR140W].
- monolysocardiolipin (2-18:1, 3-16:1, 4-16:1) + phosphatidylcholine (1-16:0, 2-18:1) ⇌ 1-acylglycerophosphocholine (16:0) + cardiolipin (1-18:1, 2-18:1, 3-16:1, 4-16:1) in the cytoplasm. MLCL (2-18:1, 3-16:1, 4-16:1):PC (1-16:0, 2-18:1) acyltransferase, mitochondrial membrane, encoded by TAZ1 [YPR140W].
- monolysocardiolipin (2-18:1, 3-18:0, 4-16:1) + phosphatidylcholine (1-16:0, 2-18:1) ⇌ 1-acylglycerophosphocholine (16:0) + cardiolipin (1-18:1, 2-18:1, 3-18:0, 4-16:1) in the cytoplasm. MLCL (2-18:1, 3-18:0, 4-16:1):PC (1-16:0, 2-18:1) acyltransferase, mitochondrial membrane, encoded by TAZ1 [YPR140W].
- monolysocardiolipin (2-18:1, 3-18:1, 4-16:1) + phosphatidylcholine (1-16:0, 2-18:1) ⇌ 1-acylglycerophosphocholine (16:0) + cardiolipin (1-18:1, 2-18:1, 3-18:1, 4-16:1) in the cytoplasm. MLCL (2-18:1, 3-18:1, 4-16:1):PC (1-16:0, 2-18:1) acyltransferase, mitochondrial membrane, encoded by TAZ1 [YPR140W].
- monolysocardiolipin (2-18:1, 3-16:0, 4-18:1) + phosphatidylcholine (1-16:0, 2-18:1) ⇌ 1-acylglycerophosphocholine (16:0) + cardiolipin (1-18:1, 2-18:1, 3-16:0, 4-18:1) in the cytoplasm. MLCL (2-18:1, 3-16:0, 4-18:1):PC (1-16:0, 2-18:1) acyltransferase, mitochondrial membrane, encoded by TAZ1 [YPR140W].
- monolysocardiolipin (2-18:1, 3-16:1, 4-18:1) + phosphatidylcholine (1-16:0, 2-18:1) ⇌ 1-acylglycerophosphocholine (16:0) + cardiolipin (1-18:1, 2-18:1, 3-16:1, 4-18:1) in the cytoplasm. MLCL (2-18:1, 3-16:1, 4-18:1):PC (1-16:0, 2-18:1) acyltransferase, mitochondrial membrane, encoded by TAZ1 [YPR140W].
- monolysocardiolipin (1-16:0, 2-16:1, 4-18:1) + phosphatidylcholine (1-16:0, 2-18:1) ⇌ 1-acylglycerophosphocholine (16:0) + cardiolipin (1-16:0, 2-16:1, 3-18:1, 4-18:1) in the cytoplasm. MLCL (1-16:0, 2-16:1, 4-18:1):PC (1-16:0, 2-18:1) acyltransferase, mitochondrial membrane, encoded by TAZ1 [YPR140W].
- monolysocardiolipin (1-16:1, 2-16:1, 4-18:1) + phosphatidylcholine (1-16:0, 2-18:1) ⇌ 1-acylglycerophosphocholine (16:0) + cardiolipin (1-16:1, 2-16:1, 3-18:1, 4-18:1) in the cytoplasm. MLCL (1-16:1, 2-16:1, 4-18:1):PC (1-16:0, 2-18:1) acyltransferase, mitochondrial membrane, encoded by TAZ1 [YPR140W].
- monolysocardiolipin (1-18:0, 2-16:1, 4-18:1) + phosphatidylcholine (1-16:0, 2-18:1) ⇌ 1-acylglycerophosphocholine (16:0) + cardiolipin (1-18:0, 2-16:1, 3-18:1, 4-18:1) in the cytoplasm. MLCL (1-18:0, 2-16:1, 4-18:1):PC (1-16:0, 2-18:1) acyltransferase, mitochondrial membrane, encoded by TAZ1 [YPR140W].
- monolysocardiolipin (1-18:1, 2-16:1, 4-18:1) + phosphatidylcholine (1-16:0, 2-18:1) ⇌ 1-acylglycerophosphocholine (16:0) + cardiolipin (1-18:1, 2-16:1, 3-18:1, 4-18:1) in the cytoplasm. MLCL (1-18:1, 2-16:1, 4-18:1):PC (1-16:0, 2-18:1) acyltransferase, mitochondrial membrane, encoded by TAZ1 [YPR140W].
- monolysocardiolipin (1-16:0, 2-18:1, 4-18:1) + phosphatidylcholine (1-16:0, 2-18:1) ⇌ 1-acylglycerophosphocholine (16:0) + cardiolipin (1-16:0, 2-18:1, 3-18:1, 4-18:1) in the cytoplasm. MLCL (1-16:0, 2-18:1, 4-18:1):PC (1-16:0, 2-18:1) acyltransferase, mitochondrial membrane, encoded by TAZ1 [YPR140W].
- 1-acylglycerophosphocholine (16:0) + palmitoleoyl-CoA(4-) → phosphatidylcholine (1-16:0, 2-16:1) + CoA in the cytoplasm. lysoPC acyltransferase (1-16:0, 2-16:1), mitochondrial membrane, no gene assigned.
- 1-acylglycerophosphocholine (16:0) + oleoyl-CoA → phosphatidylcholine (1-16:0, 2-18:1) + CoA in the cytoplasm. lysoPC acyltransferase (1-16:0, 2-18:1), mitochondrial membrane, no gene assigned.
- monolysocardiolipin (1-16:0, 2-18:1, 4-18:1) + phosphatidylcholine (1-16:1, 2-18:1) ⇌ 1-acylglycerophosphocholine (16:1) + cardiolipin (1-16:0, 2-18:1, 3-18:1, 4-18:1) in the cytoplasm. MLCL (1-16:0, 2-18:1, 4-18:1):PC (1-16:1, 2-18:1) acyltransferase, mitochondrial membrane, encoded by TAZ1 [YPR140W].
- monolysocardiolipin (2-18:1, 3-16:0, 4-16:1) + phosphatidylcholine (1-16:1, 2-18:1) ⇌ 1-acylglycerophosphocholine (16:1) + cardiolipin (1-18:1, 2-18:1, 3-16:0, 4-16:1) in the cytoplasm. MLCL (2-18:1, 3-16:0, 4-16:1):PC (1-16:1, 2-18:1) acyltransferase, mitochondrial membrane, encoded by TAZ1 [YPR140W].
- monolysocardiolipin (2-18:1, 3-16:1, 4-16:1) + phosphatidylcholine (1-16:1, 2-18:1) ⇌ 1-acylglycerophosphocholine (16:1) + cardiolipin (1-18:1, 2-18:1, 3-16:1, 4-16:1) in the cytoplasm. MLCL (2-18:1, 3-16:1, 4-16:1):PC (1-16:1, 2-18:1) acyltransferase, mitochondrial membrane, encoded by TAZ1 [YPR140W].
- monolysocardiolipin (2-18:1, 3-18:0, 4-16:1) + phosphatidylcholine (1-16:1, 2-18:1) ⇌ 1-acylglycerophosphocholine (16:1) + cardiolipin (1-18:1, 2-18:1, 3-18:0, 4-16:1) in the cytoplasm. MLCL (2-18:1, 3-18:0, 4-16:1):PC (1-16:1, 2-18:1) acyltransferase, mitochondrial membrane, encoded by TAZ1 [YPR140W].
- monolysocardiolipin (2-18:1, 3-18:1, 4-16:1) + phosphatidylcholine (1-16:1, 2-18:1) ⇌ 1-acylglycerophosphocholine (16:1) + cardiolipin (1-18:1, 2-18:1, 3-18:1, 4-16:1) in the cytoplasm. MLCL (2-18:1, 3-18:1, 4-16:1):PC (1-16:1, 2-18:1) acyltransferase, mitochondrial membrane, encoded by TAZ1 [YPR140W].
- monolysocardiolipin (2-18:1, 3-16:0, 4-18:1) + phosphatidylcholine (1-16:1, 2-18:1) ⇌ 1-acylglycerophosphocholine (16:1) + cardiolipin (1-18:1, 2-18:1, 3-16:0, 4-18:1) in the cytoplasm. MLCL (2-18:1, 3-16:0, 4-18:1):PC (1-16:1, 2-18:1) acyltransferase, mitochondrial membrane, encoded by TAZ1 [YPR140W].
- monolysocardiolipin (2-18:1, 3-16:1, 4-18:1) + phosphatidylcholine (1-16:1, 2-18:1) ⇌ 1-acylglycerophosphocholine (16:1) + cardiolipin (1-18:1, 2-18:1, 3-16:1, 4-18:1) in the cytoplasm. MLCL (2-18:1, 3-16:1, 4-18:1):PC (1-16:1, 2-18:1) acyltransferase, mitochondrial membrane, encoded by TAZ1 [YPR140W].
- monolysocardiolipin (1-16:0, 2-16:1, 4-18:1) + phosphatidylcholine (1-16:1, 2-18:1) ⇌ 1-acylglycerophosphocholine (16:1) + cardiolipin (1-16:0, 2-16:1, 3-18:1, 4-18:1) in the cytoplasm. MLCL (1-16:0, 2-16:1, 4-18:1):PC (1-16:1, 2-18:1) acyltransferase, mitochondrial membrane, encoded by TAZ1 [YPR140W].
- monolysocardiolipin (1-16:1, 2-16:1, 4-18:1) + phosphatidylcholine (1-16:1, 2-18:1) ⇌ 1-acylglycerophosphocholine (16:1) + cardiolipin (1-16:1, 2-16:1, 3-18:1, 4-18:1) in the cytoplasm. MLCL (1-16:1, 2-16:1, 4-18:1):PC (1-16:1, 2-18:1) acyltransferase, mitochondrial membrane, encoded by TAZ1 [YPR140W].
- monolysocardiolipin (1-18:0, 2-16:1, 4-18:1) + phosphatidylcholine (1-16:1, 2-18:1) ⇌ 1-acylglycerophosphocholine (16:1) + cardiolipin (1-18:0, 2-16:1, 3-18:1, 4-18:1) in the cytoplasm. MLCL (1-18:0, 2-16:1, 4-18:1):PC (1-16:1, 2-18:1) acyltransferase, mitochondrial membrane, encoded by TAZ1 [YPR140W].
- monolysocardiolipin (1-18:1, 2-16:1, 4-18:1) + phosphatidylcholine (1-16:1, 2-18:1) ⇌ 1-acylglycerophosphocholine (16:1) + cardiolipin (1-18:1, 2-16:1, 3-18:1, 4-18:1) in the cytoplasm. MLCL (1-18:1, 2-16:1, 4-18:1):PC (1-16:1, 2-18:1) acyltransferase, mitochondrial membrane, encoded by TAZ1 [YPR140W].
- monolysocardiolipin (1-16:1, 2-18:1, 4-18:1) + phosphatidylcholine (1-16:1, 2-18:1) ⇌ 1-acylglycerophosphocholine (16:1) + cardiolipin (1-16:1, 2-18:1, 3-18:1, 4-18:1) in the cytoplasm. MLCL (1-16:1, 2-18:1, 4-18:1):PC (1-16:1, 2-18:1) acyltransferase, mitochondrial membrane, encoded by TAZ1 [YPR140W].
- 1-acylglycerophosphocholine (16:1) + palmitoleoyl-CoA(4-) → phosphatidylcholine (1-16:1, 2-16:1) + CoA in the cytoplasm. lysoPC acyltransferase (1-16:1, 2-16:1), mitochondrial membrane, no gene assigned.
- 1-acylglycerophosphocholine (16:1) + oleoyl-CoA → phosphatidylcholine (1-16:1, 2-18:1) + CoA in the cytoplasm. lysoPC acyltransferase (1-16:1, 2-18:1), mitochondrial membrane, no gene assigned.
- monolysocardiolipin (1-16:1, 2-18:1, 4-18:1) + phosphatidylcholine (1-18:0, 2-18:1) ⇌ 1-acylglycerophosphocholine (18:0) + cardiolipin (1-16:1, 2-18:1, 3-18:1, 4-18:1) in the cytoplasm. MLCL (1-16:1, 2-18:1, 4-18:1):PC (1-18:0, 2-18:1) acyltransferase, mitochondrial membrane, encoded by TAZ1 [YPR140W].
- monolysocardiolipin (1-16:0, 2-18:1, 4-18:1) + phosphatidylcholine (1-18:0, 2-18:1) ⇌ 1-acylglycerophosphocholine (18:0) + cardiolipin (1-16:0, 2-18:1, 3-18:1, 4-18:1) in the cytoplasm. MLCL (1-16:0, 2-18:1, 4-18:1):PC (1-18:0, 2-18:1) acyltransferase, mitochondrial membrane, encoded by TAZ1 [YPR140W].
- 1-acylglycerophosphocholine (18:0) + palmitoleoyl-CoA(4-) → phosphatidylcholine (1-18:0, 2-16:1) + CoA in the cytoplasm. lysoPC acyltransferase (1-18:0, 2-16:1), mitochondrial membrane, no gene assigned.
- 1-acylglycerophosphocholine (18:0) + oleoyl-CoA → phosphatidylcholine (1-18:0, 2-18:1) + CoA in the cytoplasm. lysoPC acyltransferase (1-18:0, 2-18:1), mitochondrial membrane, no gene assigned.
- H2O + cardiolipin (1-16:0, 2-16:1, 3-18:0, 4-16:1) → H+ + stearate + monolysocardiolipin (1-16:0, 2-16:1, 4-16:1) in the cytoplasm. CL (1-16:0, 2-16:1, 3-18:0, 4-16:1) phospholipase (3-position), mitochondrial membrane, encoded by CLD1 [YGR110W].
- phosphatidylcholine (1-16:0, 2-16:1) + H2O → H+ + 1-acylglycerophosphocholine (16:0) + palmitoleate in the cytoplasm. PC phospholipase B (1-16:0, 2-16:1), cell envelope, encoded by PLB1 [YMR008C].
- H2O + 1-acylglycerophosphocholine (16:0) → H+ + sn-glycero-3-phosphocholine + palmitate in the cytoplasm. LPC phospholipase B (16:0), cell envelope, encoded by PLB1 [YMR008C].
- H2O + phosphatidylcholine (1-16:1, 2-16:1) → H+ + palmitoleate + 1-acylglycerophosphocholine (16:1) in the cytoplasm. PC phospholipase B (1-16:1, 2-16:1), cell envelope, encoded by PLB1 [YMR008C].
- H2O + 1-acylglycerophosphocholine (16:1) → H+ + sn-glycero-3-phosphocholine + palmitoleate in the cytoplasm. LPC phospholipase B (16:1), cell envelope, encoded by PLB1 [YMR008C].
- H2O + phosphatidylcholine (1-18:0, 2-16:1) → H+ + palmitoleate + 1-acylglycerophosphocholine (18:0) in the cytoplasm. PC phospholipase B (1-18:0, 2-16:1), cell envelope, encoded by PLB1 [YMR008C].
- H2O + 1-acylglycerophosphocholine (18:0) → H+ + sn-glycero-3-phosphocholine + stearate in the cytoplasm. LPC phospholipase B (18:0), cell envelope, encoded by PLB1 [YMR008C].
- H2O + phosphatidylcholine (1-18:1, 2-16:1) → H+ + palmitoleate + 1-acylglycerophosphocholine (18:1) in the cytoplasm. PC phospholipase B (1-18:1, 2-16:1), cell envelope, encoded by PLB1 [YMR008C].
- H2O + 1-acylglycerophosphocholine (18:1) → H+ + sn-glycero-3-phosphocholine + oleate in the cytoplasm. LPC phospholipase B (18:1), cell envelope, encoded by PLB1 [YMR008C].
- H2O + phosphatidylcholine (1-16:0, 2-18:1) → H+ + 1-acylglycerophosphocholine (16:0) + oleate in the cytoplasm. PC phospholipase B (1-16:0, 2-18:1), cell envelope, encoded by PLB1 [YMR008C].
- H2O + phosphatidylcholine (1-16:1, 2-18:1) → H+ + 1-acylglycerophosphocholine (16:1) + oleate in the cytoplasm. PC phospholipase B (1-16:1, 2-18:1), cell envelope, encoded by PLB1 [YMR008C].
- H2O + phosphatidylcholine (1-18:0, 2-18:1) → H+ + 1-acylglycerophosphocholine (18:0) + oleate in the cytoplasm. PC phospholipase B (1-18:0, 2-18:1), cell envelope, encoded by PLB1 [YMR008C].
- H2O + phosphatidylcholine (1-18:1, 2-18:1) → H+ + 1-acylglycerophosphocholine (18:1) + oleate in the cytoplasm. PC phospholipase B (1-18:1, 2-18:1), cell envelope, encoded by PLB1 [YMR008C].
- H2O + phosphatidylethanolamine (1-16:0, 2-16:1) → H+ + palmitoleate + 1-acylglycerophosphoethanolamine (16:0) in the cytoplasm. PE phospholipase B (1-16:0, 2-16:1), cell envelope, encoded by PLB2 [YMR006C] or PLB1 [YMR008C].
- H2O + 1-acylglycerophosphoethanolamine (16:0) → H+ + palmitate + sn-glycero-3-phosphoethanolamine in the cytoplasm. LPE phospholipase B (16:0), cell envelope, encoded by PLB2 [YMR006C] or PLB1 [YMR008C].
- H2O + phosphatidylethanolamine (1-16:1, 2-16:1) → H+ + palmitoleate + 1-acylglycerophosphoethanolamine (16:1) in the cytoplasm. PE phospholipase B (1-16:1, 2-16:1), cell envelope, encoded by PLB2 [YMR006C] or PLB1 [YMR008C].
- H2O + 1-acylglycerophosphoethanolamine (16:1) → H+ + palmitoleate + sn-glycero-3-phosphoethanolamine in the cytoplasm. LPE phospholipase B (16:1), cell envelope, encoded by PLB2 [YMR006C] or PLB1 [YMR008C].
- H2O + phosphatidylethanolamine (1-18:0, 2-16:1) → H+ + palmitoleate + 1-acylglycerophosphoethanolamine (18:0) in the cytoplasm. PE phospholipase B (1-18:0, 2-16:1), cell envelope, encoded by PLB2 [YMR006C] or PLB1 [YMR008C].
- H2O + 1-acylglycerophosphoethanolamine (18:0) → H+ + stearate + sn-glycero-3-phosphoethanolamine in the cytoplasm. LPE phospholipase B (18:0), cell envelope, encoded by PLB2 [YMR006C] or PLB1 [YMR008C].
- H2O + phosphatidylethanolamine (1-18:1, 2-16:1) → H+ + palmitoleate + 1-acylglycerophosphoethanolamine (18:1) in the cytoplasm. PE phospholipase B (1-18:1, 2-16:1), cell envelope, encoded by PLB2 [YMR006C] or PLB1 [YMR008C].
- H2O + 1-acylglycerophosphoethanolamine (18:1) → H+ + oleate + sn-glycero-3-phosphoethanolamine in the cytoplasm. LPE phospholipase B (18:1), cell envelope, encoded by PLB2 [YMR006C] or PLB1 [YMR008C].
- H2O + phosphatidylethanolamine (1-16:0, 2-18:1) → H+ + oleate + 1-acylglycerophosphoethanolamine (16:0) in the cytoplasm. PE phospholipase B (1-16:0, 2-18:1), cell envelope, encoded by PLB2 [YMR006C] or PLB1 [YMR008C].
- H2O + phosphatidylethanolamine (1-16:1, 2-18:1) → H+ + oleate + 1-acylglycerophosphoethanolamine (16:1) in the cytoplasm. PE phospholipase B (1-16:1, 2-18:1), cell envelope, encoded by PLB2 [YMR006C] or PLB1 [YMR008C].
- H2O + phosphatidylethanolamine (1-18:0, 2-18:1) → H+ + oleate + 1-acylglycerophosphoethanolamine (18:0) in the cytoplasm. PE phospholipase B (1-18:0, 2-18:1), cell envelope, encoded by PLB2 [YMR006C] or PLB1 [YMR008C].
- H2O + phosphatidylethanolamine (1-18:1, 2-18:1) → H+ + oleate + 1-acylglycerophosphoethanolamine (18:1) in the cytoplasm. PE phospholipase B (1-18:1, 2-18:1), cell envelope, encoded by PLB2 [YMR006C] or PLB1 [YMR008C].
- H2O + phosphatidyl-L-serine (1-16:0, 2-16:1) → H+ + palmitoleate + 1-acylglycerophosphoserine (16:0) in the cytoplasm. PS phospholipase B (1-16:0, 2-16:1), cell envelope, encoded by PLB2 [YMR006C] or PLB3 [YOL011W].
- H2O + 1-acylglycerophosphoserine (16:0) → H+ + palmitate + sn-glycero-3-phosphoserine in the cytoplasm. LPS phospholipase B (16:0), cell envelope, encoded by PLB2 [YMR006C] or PLB3 [YOL011W].
- H2O + phosphatidyl-L-serine (1-16:1, 2-16:1) → H+ + palmitoleate + 1-acylglycerophosphoserine (16:1) in the cytoplasm. PS phospholipase B (1-16:1, 2-16:1), cell envelope, encoded by PLB2 [YMR006C] or PLB3 [YOL011W].
- H2O + 1-acylglycerophosphoserine (16:1) → H+ + palmitoleate + sn-glycero-3-phosphoserine in the cytoplasm. LPS phospholipase B (16:1), cell envelope, encoded by PLB2 [YMR006C] or PLB3 [YOL011W].
- H2O + phosphatidyl-L-serine (1-18:0, 2-16:1) → H+ + palmitoleate + 1-acylglycerophosphoserine (18:0) in the cytoplasm. PS phospholipase B (1-18:0, 2-16:1), cell envelope, encoded by PLB2 [YMR006C] or PLB3 [YOL011W].
- H2O + 1-acylglycerophosphoserine (18:0) → H+ + stearate + sn-glycero-3-phosphoserine in the cytoplasm. LPS phospholipase B (18:0), cell envelope, encoded by PLB2 [YMR006C] or PLB3 [YOL011W].
- H2O + phosphatidyl-L-serine (1-18:1, 2-16:1) → H+ + palmitoleate + 1-acylglycerophosphoserine (18:1) in the cytoplasm. PS phospholipase B (1-18:1, 2-16:1), cell envelope, encoded by PLB2 [YMR006C] or PLB3 [YOL011W].
- H2O + 1-acylglycerophosphoserine (18:1) → H+ + oleate + sn-glycero-3-phosphoserine in the cytoplasm. LPS phospholipase B (18:1), cell envelope, encoded by PLB2 [YMR006C] or PLB3 [YOL011W].
- H2O + phosphatidyl-L-serine (1-16:0, 2-18:1) → H+ + oleate + 1-acylglycerophosphoserine (16:0) in the cytoplasm. PS phospholipase B (1-16:0, 2-18:1), cell envelope, encoded by PLB2 [YMR006C] or PLB3 [YOL011W].
- H2O + phosphatidyl-L-serine (1-16:1, 2-18:1) → H+ + oleate + 1-acylglycerophosphoserine (16:1) in the cytoplasm. PS phospholipase B (1-16:1, 2-18:1), cell envelope, encoded by PLB2 [YMR006C] or PLB3 [YOL011W].
- H2O + phosphatidyl-L-serine (1-18:0, 2-18:1) → H+ + oleate + 1-acylglycerophosphoserine (18:0) in the cytoplasm. PS phospholipase B (1-18:0, 2-18:1), cell envelope, encoded by PLB2 [YMR006C] or PLB3 [YOL011W].
- H2O + phosphatidyl-L-serine (1-18:1, 2-18:1) → H+ + oleate + 1-acylglycerophosphoserine (18:1) in the cytoplasm. PS phospholipase B (1-18:1, 2-18:1), cell envelope, encoded by PLB2 [YMR006C] or PLB3 [YOL011W].
- 1-phosphatidyl-1D-myo-inositol (1-16:0, 2-16:1) + H2O → H+ + palmitoleate + 1-acylglycerophosphoinositol (16:0) in the cytoplasm. PI phospholipase B (1-16:0, 2-16:1), cell envelope, encoded by PLB3 [YOL011W].
- H2O + 1-acylglycerophosphoinositol (16:0) → 2 H+ + palmitate + 1-(sn-glycero-3-phospho)-1D-myo-inositol in the cytoplasm. LPI phospholipase B (16:0), cell envelope, encoded by PLB3 [YOL011W]. model.S(600,1752) curated (PR #222)
- 1-phosphatidyl-1D-myo-inositol (1-16:1, 2-16:1) + H2O → H+ + palmitoleate + 1-acylglycerophosphoinositol (16:1) in the cytoplasm. PI phospholipase B (1-16:1, 2-16:1), cell envelope, encoded by PLB3 [YOL011W].
- H2O + 1-acylglycerophosphoinositol (16:1) → 2 H+ + palmitoleate + 1-(sn-glycero-3-phospho)-1D-myo-inositol in the cytoplasm. LPI phospholipase B (16:1), cell envelope, encoded by PLB3 [YOL011W]. model.S(600,1753) curated (PR #222)
- 1-phosphatidyl-1D-myo-inositol (1-18:0, 2-16:1) + H2O → H+ + palmitoleate + 1-acylglycerophosphoinositol (18:0) in the cytoplasm. PI phospholipase B (1-18:0, 2-16:1), cell envelope, encoded by PLB3 [YOL011W].
- H2O + 1-acylglycerophosphoinositol (18:0) → 2 H+ + stearate + 1-(sn-glycero-3-phospho)-1D-myo-inositol in the cytoplasm. LPI phospholipase B (18:0), cell envelope, encoded by PLB3 [YOL011W]. model.S(600,1754) curated (PR #222)
- 1-phosphatidyl-1D-myo-inositol (1-18:1, 2-16:1) + H2O → H+ + palmitoleate + 1-acylglycerophosphoinositol (18:1) in the cytoplasm. PI phospholipase B (1-18:1, 2-16:1), cell envelope, encoded by PLB3 [YOL011W].
- H2O + 1-acylglycerophosphoinositol (18:1) → 2 H+ + oleate + 1-(sn-glycero-3-phospho)-1D-myo-inositol in the cytoplasm. LPI phospholipase B (18:1), cell envelope, encoded by PLB3 [YOL011W]. model.S(600,1755) curated (PR #222)
- 1-phosphatidyl-1D-myo-inositol (1-16:0, 2-18:1) + H2O → H+ + oleate + 1-acylglycerophosphoinositol (16:0) in the cytoplasm. PI phospholipase B (1-16:0, 2-18:1), cell envelope, encoded by PLB3 [YOL011W].
- 1-phosphatidyl-1D-myo-inositol (1-16:1, 2-18:1) + H2O → H+ + oleate + 1-acylglycerophosphoinositol (16:1) in the cytoplasm. PI phospholipase B (1-16:1, 2-18:1), cell envelope, encoded by PLB3 [YOL011W].
- 1-phosphatidyl-1D-myo-inositol (1-18:0, 2-18:1) + H2O → H+ + oleate + 1-acylglycerophosphoinositol (18:0) in the cytoplasm. PI phospholipase B (1-18:0, 2-18:1), cell envelope, encoded by PLB3 [YOL011W].
- 1-phosphatidyl-1D-myo-inositol (1-18:1, 2-18:1) + H2O → H+ + oleate + 1-acylglycerophosphoinositol (18:1) in the cytoplasm. PI phospholipase B (1-18:1, 2-18:1), cell envelope, encoded by PLB3 [YOL011W].
- H2O + phosphatidylglycerol (1-16:0, 2-16:1) → 2 H+ + glycerol 3-phosphate + diglyceride (1-16:0, 2-16:1) in the cytoplasm. PG phospholipase C (1-16:0, 2-16:1), mitochondrial membrane, encoded by PGC1 [YPL206C]. model.S(1588,1772) curated (PR #222)
- CDP-diacylglycerol (1-18:0, 2-16:1) + glycerol 3-phosphate → CMP + 3-(3-sn-phosphatidyl)-sn-glycerol 1-phosphate (1-18:0, 2-16:1) in the cytoplasm. phosphatidylglycerolphosphate synthase (1-18:0, 2-16:1), mitochondrial membrane, encoded by PGS1 [YCL004W]. model.S(1588,1230) curated (PR #222)
- 3-(3-sn-phosphatidyl)-sn-glycerol 1-phosphate (1-18:0, 2-16:1) + H2O → 2 H+ + phosphate + phosphatidylglycerol (1-18:0, 2-16:1) in the cytoplasm. PGP phosphatase (1-18:0, 2-16:1), mitochondrial membrane, encoded by GEP4 [YHR100C]. model.S(1588,1236) curated (PR #222)
- CDP-diacylglycerol (1-18:0, 2-16:1) + phosphatidylglycerol (1-18:0, 2-16:1) → 2 H+ + CMP + cardiolipin (1-18:0, 2-16:1, 3-18:0, 4-16:1) in the cytoplasm. CL synthase (1-18:0, 2-16:1, 3-18:0, 4-16:1), mitochondrial membrane, encoded by CRD1 [YDL142C]. model.S(1588,1254) curated (PR #222)
- H2O + cardiolipin (1-18:0, 2-16:1, 3-18:0, 4-16:1) → H+ + monolysocardiolipin (2-16:1, 3-18:0, 4-16:1) + stearate in the cytoplasm. CL (1-18:0, 2-16:1, 3-18:0, 4-16:1) phospholipase (1-position), mitochondrial membrane, encoded by CLD1 [YGR110W].
- H2O + phosphatidylglycerol (1-18:0, 2-16:1) → 2 H+ + glycerol 3-phosphate + diglyceride (1-18:0, 2-16:1) in the cytoplasm. PG phospholipase C (1-18:0, 2-16:1), mitochondrial membrane, encoded by PGC1 [YPL206C]. model.S(1588,1774) curated (PR #222)
- CDP-diacylglycerol (1-16:0, 2-18:1) + glycerol 3-phosphate → CMP + 3-(3-sn-phosphatidyl)-sn-glycerol 1-phosphate (1-16:0, 2-18:1) in the cytoplasm. phosphatidylglycerolphosphate synthase (1-16:0, 2-18:1), mitochondrial membrane, encoded by PGS1 [YCL004W]. model.S(1588,1232) curated (PR #222)
- 3-(3-sn-phosphatidyl)-sn-glycerol 1-phosphate (1-16:0, 2-18:1) + H2O → 2 H+ + phosphate + phosphatidylglycerol (1-16:0, 2-18:1) in the cytoplasm. PGP phosphatase (1-16:0, 2-18:1), mitochondrial membrane, encoded by GEP4 [YHR100C]. model.S(1588,1238) curated (PR #222)
- CDP-diacylglycerol (1-16:0, 2-18:1) + phosphatidylglycerol (1-16:0, 2-18:1) → 2 H+ + CMP + cardiolipin (1-16:0, 2-18:1, 3-16:0, 4-18:1) in the cytoplasm. CL synthase (1-16:0, 2-18:1, 3-16:0, 4-18:1), mitochondrial membrane, encoded by CRD1 [YDL142C]. model.S(1588,1268) curated (PR #222)
- H2O + cardiolipin (1-16:0, 2-18:1, 3-16:0, 4-18:1) → H+ + palmitate + monolysocardiolipin (2-18:1, 3-16:0, 4-18:1) in the cytoplasm. CL (1-16:0, 2-18:1, 3-16:0, 4-18:1) phospholipase (1-position), mitochondrial membrane, encoded by CLD1 [YGR110W].
- H2O + phosphatidylglycerol (1-16:0, 2-18:1) → 2 H+ + glycerol 3-phosphate + diglyceride (1-16:0, 2-18:1) in the cytoplasm. PG phospholipase C (1-16:0, 2-18:1), mitochondrial membrane, encoded by PGC1 [YPL206C]. model.S(1588,1776) curated (PR #222)
- H2O + phosphatidylglycerol (1-16:1, 2-16:1) → 2 H+ + glycerol 3-phosphate + diglyceride (1-16:1, 2-16:1) in the cytoplasm. PG phospholipase C (1-16:1, 2-16:1), mitochondrial membrane, encoded by PGC1 [YPL206C]. model.S(1588,1773) curated (PR #222)
- H2O + phosphatidylglycerol (1-18:1, 2-16:1) → 2 H+ + glycerol 3-phosphate + diglyceride (1-18:1, 2-16:1) in the cytoplasm. PG phospholipase C (1-18:1, 2-16:1), mitochondrial membrane, encoded by PGC1 [YPL206C]. model.S(1588,1775) curated (PR #222)
- H2O + phosphatidylglycerol (1-16:1, 2-18:1) → 2 H+ + glycerol 3-phosphate + diglyceride (1-16:1, 2-18:1) in the cytoplasm. PG phospholipase C (1-16:1, 2-18:1), mitochondrial membrane, encoded by PGC1 [YPL206C]. model.S(1588,1777) curated (PR #222)
- H+ + phosphatidylcholine (1-16:0, 2-16:1) + H2O → choline + phosphatidate (1-16:0, 2-16:1) in the cytoplasm. PC phospholipase D (1-16:0, 2-16:1), cell envelope, encoded by SPO14 [YKR031C]. model.S(600,1778) curated (PR #222)
- H+ + H2O + phosphatidylcholine (1-16:1, 2-16:1) → choline + phosphatidate (1-16:1, 2-16:1) in the cytoplasm. PC phospholipase D (1-16:1, 2-16:1), cell envelope, encoded by SPO14 [YKR031C]. model.S(600,1779) curated (PR #222)
- H+ + H2O + phosphatidylcholine (1-18:0, 2-16:1) → choline + phosphatidate (1-18:0, 2-16:1) in the cytoplasm. PC phospholipase D (1-18:0, 2-16:1), cell envelope, encoded by SPO14 [YKR031C]. model.S(600,1780) curated (PR #222)
- H+ + H2O + phosphatidylcholine (1-18:1, 2-16:1) → choline + phosphatidate (1-18:1, 2-16:1) in the cytoplasm. PC phospholipase D (1-18:1, 2-16:1), cell envelope, encoded by SPO14 [YKR031C]. model.S(600,1781) curated (PR #222)
- H+ + H2O + phosphatidylcholine (1-16:0, 2-18:1) → choline + phosphatidate (1-16:0, 2-18:1) in the cytoplasm. PC phospholipase D (1-16:0, 2-18:1), cell envelope, encoded by SPO14 [YKR031C]. model.S(600,1782) curated (PR #222)
- H+ + H2O + phosphatidylcholine (1-16:1, 2-18:1) → choline + phosphatidate (1-16:1, 2-18:1) in the cytoplasm. PC phospholipase D (1-16:1, 2-18:1), cell envelope, encoded by SPO14 [YKR031C]. model.S(600,1783) curated (PR #222)
- H+ + H2O + phosphatidylcholine (1-18:0, 2-18:1) → choline + phosphatidate (1-18:0, 2-18:1) in the cytoplasm. PC phospholipase D (1-18:0, 2-18:1), cell envelope, encoded by SPO14 [YKR031C]. model.S(600,1784) curated (PR #222)
- H+ + H2O + phosphatidylcholine (1-18:1, 2-18:1) → choline + phosphatidate (1-18:1, 2-18:1) in the cytoplasm. PC phospholipase D (1-18:1, 2-18:1), cell envelope, encoded by SPO14 [YKR031C]. model.S(600,1785) curated (PR #222)
- H2O + 1-oleoyl-sn-glycerol → glycerol + H+ + oleate in the cytoplasm. Putative esterase YMR210W (EC 3.1.1.-), encoded by MGL2 [YMR210W]. added after new annotation (PR #142)
- FAD + glycerol 3-phosphate + H+ → dihydroxyacetone phosphate + FADH2 in the cytoplasm. glycerol-3-phosphate dehydrogenase (fad), encoded by GUT2 [YIL155C]. model.S(606,384) curated (PR #222)
- dihydroxyacetone phosphate + H+ + NADH → glycerol 3-phosphate + NAD in the cytoplasm. glycerol-3-phosphate dehydrogenase (NAD), encoded by GPD2 [YOL059W].